# Teichoic acid biosynthesis - Campylobacter jejuni subsp. jejuni ICDCCJ07001
KEGG pathway cjn00552
Organism: Campylobacter jejuni subsp. jejuni ICDCCJ07001 (Prokaryotes > Bacteria > Campylobacterota > Campylobacter)
Genes are placed on KEGG's reference pathway by orthology. The organism may not use every step.
Class: Metabolism > Glycan biosynthesis and metabolism

Teichoic acids (TAs) are a class of cell surface glycopolymers found in the cell wall of Gram-positive bacteria. They are anionic polymers consisting of glycerol phosphate (GroP) or ribitol phosphate (RboP) repeat units linked by phosphodiester bonds. There are two types of teichoic acids: wall teichoic acid (WTA), which is attached to peptidoglycan by a disaccharide linkage unit, and lipoteichoic acid (LTA), which is attached to the plasma membrane by the Glc-DAG anchor. The repat units of both WTA and LTA may further be modified by glycosyl residues and/or D-alanine esters, generating structural variations.

[Reactions]
di-trans,poly-cis-Undecaprenyl diphosphate => di-trans,poly-cis-Undecaprenyl phosphate. di-trans,poly-cis-Undecaprenyl diphosphate + H2O <=> di-trans,poly-cis-Undecaprenyl phosphate + Orthophosphate (R05627, EC 3.6.1.27). Catalysed by undecaprenyl-diphosphatase: ICDCCJ07001_199.

[Compounds on the reference map, across all species]
UDP-N-acetyl-alpha-D-glucosamine; Choline; D-Alanine; CDP-choline; Phosphatidylglycerol; CDP-glycerol; Choline phosphate; 1,2-Diacyl-sn-glycerol; CDP-ribitol; di-trans,poly-cis-Undecaprenyl diphosphate; UDP-2-acetamido-4-dehydro-2,6-dideoxyglucose; di-trans,poly-cis-Undecaprenyl phosphate; N-Acetyl-beta-D-mannosaminyl-(1->4)-N-acetyl-alpha-D-glucosaminyl-diphospho-ditrans,octacis-undecaprenol; UDP-D-glucose; UDP-D-galactose; UDP-N-acetyl-D-glucosamine; UDP-N-acetyl-D-galactosamine; UDP-N-acetyl-D-mannosamine; beta-GlcNAc-P-undecaprenol; N-Acetyl-alpha-D-glucosaminyl-diphospho-ditrans,octacis-undecaprenol; 4-O-[(2R)-1-Glycerophospho]-N-acetyl-beta-D-mannosaminyl-(1->4)-N-acetyl-alpha-D-glucosaminyl-diphospho-ditrans,octacis-undecaprenol; PolyGroP-WTA; alpha-Glycosylated WTA; Und-PP-GlcNAc-ManNAc-GroP-RboP; PolyRboP-WTA; beta-Glycosylated WTA; (Ala)1 (Glc)1 (GlcNAc)1 (Gro)1 (ManNAc)1 (Rib-ol)2 (*)1 (P)3 (PP-Und)1; (GlcNAc)1 (Gro)2 (ManNAc)1 (P)2 (PP-Und)1; (GlcNAc)1 (Gro)2 (ManNAc)1 (Rib-ol)1 (*)1 (P)3 (PP-Und)1; alpha-O-GlcNAcylated WTA; (Ala)1 (GlcNAc)2 (Gro)2 (ManNAc)1 (Rib-ol)1 (*)1 (P)3 (PP-Und)1; beta-O-GlcNAcylated WTA; (Ala)1 (GlcNAc)2 (Gro)2 (ManNAc)1 (Rib-ol)1 (*)1 (P)3 (PP-Und)1; (GlcNAc)2 (Gro)2 (ManNAc)1 (Rib-ol)1 (*)1 (P)3 (PP-Und)1; (Ala)1 (GlcNAc)2 (Gro)2 (ManNAc)1 (Rib-ol)1 (*)1 (P)3 (PP-Und)1; (Ala)1 (Glc)1 (GlcNAc)1 (Gro)2 (ManNAc)1 (*)1 (P)2 (PP-Und)1; beta-Glc-DAG; Glc2-DAG; GroP-Glc2DAG; Polyglycerolphosphate lipoteichoic acid; (DAG)1 (Glc)2 (GlcNAc)1 (Gro)2 (*)1 (P)2; (Ala)1 (DAG)1 (Glc)2 (GlcNAc)1 (Gro)2 (*)1 (P)2; alpha-Glc-DAG; GalGlc-DAG; GroP-Gal-Glc-DAG; Polyglycerolphosphate lipoteichoic acid; Und-P-Gal; (DAG)1 (Gal)2 (Glc)1 (Gro)2 (*)1 (P)2; (Ala)1 (DAG)1 (Gal)2 (Glc)1 (Gro)2 (*)1 (P)2; UDP-AATGal; (FucNAc4N)1 (PP-Und)1; (FucNAc4N)1 (Glc)1 (PP-Und)1; (FucNAc4N)1 (Glc)1 (Rib-ol)1 (P)1 (PP-Und)1; (FucNAc4N)1 (GalNAc)1 (Glc)1 (Rib-ol)1 (P)1 (PP-Und)1; (FucNAc4N)1 (GalNAc)2 (Glc)1 (Rib-ol)1 (P)1 (PP-Und)1; (Cho)1 (FucNAc4N)1 (GalNAc)2 (Glc)1 (Rib-ol)1 (P)2 (PP-Und)1; (Cho)2 (FucNAc4N)1 (GalNAc)2 (Glc)1 (Rib-ol)1 (P)3 (PP-Und)1; (Cho)4 (FucNAc4N)2 (GalNAc)4 (Glc)2 (Rib-ol)2 (*)1 (P)6 (PP-Und)1; (Cho)4 (DAG)1 (FucNAc4N)2 (GalNAc)4 (Glc)3 (Rib-ol)2 (*)1 (P)6

[Related pathways]
Glycerolipid metabolism; Terpenoid backbone biosynthesis
